Amino acids and related molecules in an organism or community that the file does not name
Subsystem of SRR9275493.asm1 (Gibbons-Lab/2021_microbiome_course_data), a genome-scale metabolic model of an organism or community that the file does not name. It holds 16 reactions and 10 genes.
The model file names no subsystems; reactions are grouped by the subsystem or pathway that their identifiers have in BiGG, VMH, KEGG or MetaCyc, so a group may be only a fragment of its pathway.

reaction | equation | compartment | EC | gene rule | PMID
APATi: Tetrahydrodipicolinate acetyltransferase | Acetyl-CoA + H2O + 2,3,4,5-Tetrahydrodipicolinate ⇌ N Acetyl L 2 amino 6 oxopimelate + CoA | cytosol | 2.3.1.-, 2.3.1.89 | - | -
APTA1i: Acetyl L L diaminopimelate aminotransferase | N Acetyl L 2 amino 6 oxopimelate + L-Glutamate → N6 Acetyl LL 2 6 diaminopimelate + 2-Oxoglutarate | cytosol | - | k141_260_21 | -
ADPDA: N6 acetyl LL 2 6 diaminoheptanedioate amidohydrolase | N6 Acetyl LL 2 6 diaminopimelate + H2O ⇌ LL-2,6-Diaminoheptanedioate + Acetate | cytosol | - | - | -
DHAD3: Dihydroxy acid dehydratase  2 3 dihydroxy 3 methylpentanoate | (R)-2,3-Dihydroxy-3-methylpentanoate → R 2 Oxo 3 methylpentanoate + H2O | cytosol | - | k141_102_64 | -
ILEDHr: Isoleucine dehydrogenase | H2O + L-Isoleucine + NAD+ ⇌ R 2 Oxo 3 methylpentanoate + H+ + NADH + Ammonium | cytosol | 1.4.1.20, 1.4.1.9 | - | -
IG3PS_1: Imidazole glycerol 3 phosphate synthase | L-Glutamine + 5-[(5-phospho-1-deoxyribulos-1-ylamino)methylideneamino]-1-(5-phosphoribosyl)imidazole-4-carboxamide → 5-Amino-1-(5-Phospho-D-ribosyl)imidazole-4-carboxamide + D-erythro-1-(Imidazol-4-yl)glycerol 3-phosphate + L-Glutamate + H+ | cytosol | 2.4.2.-, 4.1.3.- | k141_34_17 or (k141_145_8 and k141_34_17) | -
IGPDH_1: Imidazoleglycerol phosphate dehydratase | D-erythro-1-(Imidazol-4-yl)glycerol 3-phosphate → H2O + 3-(Imidazol-4-yl)-2-oxopropyl phosphate | cytosol | 4.2.1.19 | k141_145_6 | -
ORNTAC_1: Ornithine transacetylase | N2-Acetyl-L-ornithine + L-Glutamate ⇌ N-Acetyl-L-glutamate + L Ornithine | cytosol | 2.3.1.35 | k141_187_70 | -
OCBT_1: Ornithine carbamoyltransferase | Carbamoyl phosphate + L Ornithine ⇌ L-Citrulline + H+ + Phosphate | cytosol | 2.1.3.3 | k141_187_67 | -
METSR_S1: L methionine S oxide reductase  trdrd | L Methionine S oxide + Reduced thioredoxin → H2O + L-Methionine + Oxidized thioredoxin | cytosol | 1.8.4.13, 1.8.4.14 | k141_110_2 | -
METSR_R2: L methionine R oxide  H2O2 | Hydrogen peroxide + L-Methionine → H2O + L methionine R oxide | cytosol | - | k141_110_2 | -
METSR_R1: L methionine R oxide reductase  trdrd | L methionine R oxide + Reduced thioredoxin → H2O + L-Methionine + Oxidized thioredoxin | cytosol | - | k141_110_2 | -
PRAMPC_1: Phosphoribosyl AMP cyclohydrolase | H2O + 1-(5-Phosphoribosyl)-AMP → 1-(5-Phosphoribosyl)-5-[(5-phosphoribosylamino)methylideneamino]imidazole-4-carboxamide | cytosol | 3.5.4.19 | k141_34_16 | -
SALADC2: Sulfinoalanine decarboxylase | L-Cysteate + H+ → CO2 + Taurine | cytosol | 4.1.1.15, 4.1.1.29 | - | -
SHSL3: O succinylhomoserine lyase  methanethiol | Methanethiol + O-Succinyl-L-homoserine → H+ + L-Methionine + Succinate | cytosol | 4.2.99.9 | k141_75_46 | -
TRPAS1: Tryptophanase  L cysteine | L-Cysteine + H2O → Hydrogen sulfide + Ammonium + Pyruvate | cytosol | 4.4.1.1, 4.4.1.28, 4.4.1.8 | k141_75_46 | -